Heavy Metal Tolerance in an organism or community that the file does not name
Subsystem of AA5 (Toepfer-Lab/C7-maize-syncom), a genome-scale metabolic model of an organism or community that the file does not name. It holds 5 reactions and 4 genes.
The model file names no subsystems; reactions are grouped by the subsystem or pathway that their identifiers have in BiGG, VMH, KEGG or MetaCyc, so a group may be only a fragment of its pathway.

1. Cadmium  Cd2  transport out via proton antiport  cytosolexternal
   Cadmium [cytosol] + H+ [periplasm] → Cadmium [extracellular space] + H+ [cytosol]
   Genes: WP_079241703.1 and WP_079243067.1 and WP_079243827.1

2. Cadmium  Cd2  transport out via proton antiport  periplasmexternal
   Cadmium [periplasm] + H+ [periplasm] → Cadmium [extracellular space] + H+ [cytosol]
   Genes: WP_079241703.1 and WP_079243067.1 and WP_079243827.1

3. Copper  Cu2  transport out via proton antiport  periplasm
   Copper [cytosol] + H+ [periplasm] + Potassium [periplasm] → Copper [periplasm] + H+ [cytosol] + Potassium [cytosol]
   Genes: WP_079240191.1

4. Zinc  Zn2  transport out via proton antiport  cytosolexternal
   H+ [periplasm] + Zinc [cytosol] → H+ [cytosol] + Zinc [extracellular space]
   Genes: (WP_079241703.1 and WP_079243827.1) or (WP_079241703.1 and WP_079243067.1 and WP_079243827.1)

5. Zinc  Zn2  transport out via proton antiport  periplasmexternal
   H+ [periplasm] + Zinc [periplasm] → H+ [cytosol] + Zinc [extracellular space]
   Genes: (WP_079241703.1 and WP_079243827.1) or (WP_079241703.1 and WP_079243067.1 and WP_079243827.1)